Diaphorobacter-nitroreducens (paromita98/RECONSTRUCTION-OF-GENOME-SCALE-METABOLIC-MODEL): methylsalicylate degradation
Organism: Diaphorobacter nitroreducens
7 reactions.

reaction | equation | compartment | EC | gene rule | PMID
rxn01702_c0: Retinyl-palmitate palmitohydrolase | H2O + Retinol palmitate <-> H+ + Palmitate + Retinol | cytosol | 3.1.1.1 | - | -
rxn04559_c0: cocaine benzoylhydrolase | H2O + Cocaine <-> H+ + Benzoate + Methyl ecgonine | cytosol | 3.1.1.1 | - | -
rxn11828_c0: Lidocaine amidohydrolase | H2O + Lidocaine <-> H+ + 2,6-DMA + N,N-Diethylglycine | cytosol | 3.1.1.1 | - | -
rxn12033_c0: Monoethylglycinexylidide amidohydrolase | H2O + Monoethylglycinexylidide <-> H+ + 2,6-DMA + N-Ethylglycine | cytosol | 3.1.1.1 | - | -
rxn12023_c0: capecitabine hydrolase | H2O + Capecitabine -> CO2 + 5'-Deoxy-5-fluorocytidine + 1-Pentanol | cytosol | 3.1.1.1 | - | -
rxn12028_c0: rxn12028 | H2O + Irinotecan <-> H+ + SN-38 + 1,4'-Bipiperidine-1'-carboxylic acid | cytosol | 3.1.1.1 | - | -
rxn12030_c0: rxn12030 | H2O + NPC <-> H+ + SN-38 + 4-Amino-1-piperidinecarboxylic acid | cytosol | 3.1.1.1 | - | -